One subsystem of AGORA2 Lactobacillus iners LactinV 11V1 d, a genome-scale metabolic model of Lactobacillus iners LactinV 11V1 d, version 2.01: 7 reactions and 11 genes.
Reactions are grouped by the subsystem they have in other AGORA2 strains.

reaction | equation | compartment | EC | gene rule | PMID
L-arabinose isomerase | L-arabinose <-> L-Ribulose | cytoplasm | 5.3.1.4 | WP_006730096.1 or HMPREF9214_RS01290 | -
GDP-L-galactose phosphorylase | phosphate + GDP-L-galactose <-> D-galactopyranose 1-phosphate + GDP + H+ | cytoplasm | - | G6Z82_RS03135 [WP_006730861.1] | -
D-Galactono-1,4-lactone hydroxyacylhydrolase | gamma-D-Galactonolactone + H2O <-> D-Galactonate + H+ | cytoplasm | - | WP_006730577.1 | -
ATP:D-galacturonate 1-phosphotransferase | ATP + D-Galacturonate <-> ADP + D-Galacturonate 1-phosphate | cytoplasm | - | udk [WP_006729167.1] or HMPREF9214_RS00835 | -
L-ribulose-5-phosphate 3-epimerase | L-Ribulose 5-phosphate <-> L-Xylulose 5-phosphate | cytoplasm | - | 879300.3.174_38.peg or 879300.3.175_38.peg | -
Rhamnulose-1-phosphate aldolase (xylulose-1-phosphate) | L-Xylulose 1-phosphate -> Dihydroxyacetone phosphate + glycolaldehyde | cytoplasm | 4.1.2.19 | HMPREF9214_RS00735 | -
xylose isomerase | aldehydo-D-xylose <-> D-xylulose | cytoplasm | 5.3.1.5 | WP_006730210.1 or HMPREF9214_RS01270 | -

Subsystem: Pentose and glucuronate interconversions